Achromobacter xylosoxidans PCF1_G1418 (cristalzucsd/Achromobacter_xylosoxidans): Inorganic Ion Transport and Metabolism
Organism: Achromobacter xylosoxidans
80 reactions and 66 genes.
The model file names no subsystems; reactions are grouped by the subsystem or pathway that their identifiers have in BiGG, VMH, KEGG or MetaCyc, so a group may be only a fragment of its pathway.

reaction | equation | compartment | EC | gene rule | PMID
Hydrogen sulfide oxidation | 2 O2 + Hydrogen sulfide → 2 H+ + Sulfate | cytoplasm | - | - | -
O2 transport via diffusion (periplasm) | O2 [periplasm] ⇌ O2 [cytoplasm] | several | - | none (spontaneous) | -
Enterochelin transport (secretion periplasm) | H+ [periplasm] + Enterochelin [periplasm] → H+ [cytoplasm] + Enterochelin [extracellular] | several | - | fig|222.450.peg.1216 | -
Enterobactin Fe(III) binding (spontaneous) | Iron (Fe3+) + Enterochelin → Fe-enterobactin | extracellular | - | none (spontaneous) | -
Cyanide sulfurtransferase (periplasmic) | Hydrogen cyanide + Thiosulfate → Thiocyanate + H+ + Sulfite | periplasm | 2.8.1.1 | fig|222.450.peg.144 or fig|222.450.peg.4798 | -
NO transport (diffusion) | Nitric oxide [periplasm] ⇌ Nitric oxide [cytoplasm] | several | - | none (spontaneous) | -
Nitrious oxide transport (diffusion) | Nitrous oxide [periplasm] ⇌ Nitrous oxide [cytoplasm] | several | - | none (spontaneous) | -
Ferrichrome Fe(III)-loading reaction (spontaneous) | Ferrichrome minus Fe(III) + Iron (Fe3+) → Ferrichrome | extracellular | - | none (spontaneous) | -
Aerobactin Fe-loading reaction (spontaneous) | Aerobactin minus Fe3 + Iron (Fe3+) → Aerobactin | extracellular | - | none (spontaneous) | -
Ferroxamine Fe3-loading reaction (spontaneous) | Iron (Fe3+) + Ferroxamine minus Fe(3) → Generic ferrioxamine-Fe-III | extracellular | - | none (spontaneous) | -
Fe(III) hydroxamate Fe-loading reaction (spontaneaous) | Iron (Fe3+) + Fe(III)hydoxamate, unloaded → Fe(III)hydroxamate | extracellular | - | none (spontaneous) | -
Silver transport out via proton antiport | H+ [extracellular] + Silver [cytoplasm] → Silver [extracellular] + H+ [cytoplasm] | several | - | fig|222.450.peg.1927 and fig|222.450.peg.1429 and fig|222.450.peg.480 | -
Coprogen Fe-loading reaction (spontaneaous) | Coprogen unloaded (no Fe(III)) + Iron (Fe3+) → Coprogen | extracellular | - | none (spontaneous) | -
Sodium proton antiporter (H:NA is 2) (periplasm) | 2 H+ [periplasm] + Sodium [cytoplasm] → 2 H+ [cytoplasm] + Sodium [periplasm] | several | - | fig|222.450.peg.1987 | -
Ammonia reversible transport (periplasm) | Ammonium [periplasm] ⇌ Ammonium [cytoplasm] | several | - | fig|222.450.peg.5411 | -
Nitrate transport in via nitrite antiport (periplasm) | Nitrate [periplasm] + Nitrite [cytoplasm] → Nitrite [periplasm] + Nitrate [cytoplasm] | several | - | fig|222.450.peg.4861 or fig|222.450.peg.4860 | -
Phosphate transport via ABC system (uptake, periplasm) | ATP [cytoplasm] + H2O [cytoplasm] + Phosphate [periplasm] → H+ [cytoplasm] + ADP [cytoplasm] + 2 Phosphate [cytoplasm] | several | 3.6.3.27 | fig|222.450.peg.2979 and fig|222.450.peg.2977 and fig|222.450.peg.2978 and fig|222.450.peg.2980 | -
Tungstate transport via ABC system (periplasm) | ATP [cytoplasm] + Tungstate [periplasm] + H2O [cytoplasm] → H+ [cytoplasm] + ADP [cytoplasm] + Phosphate [cytoplasm] + Tungstate [cytoplasm] | several | 3.6.3.55 | fig|222.450.peg.3097 and fig|222.450.peg.3098 and fig|222.450.peg.3099 | -
Molybdate transport via ABC system (periplasm) | ATP [cytoplasm] + Molybdate [periplasm] + H2O [cytoplasm] → H+ [cytoplasm] + ADP [cytoplasm] + Phosphate [cytoplasm] + Molybdate [cytoplasm] | several | 3.6.3.29 | (fig|222.450.peg.3097 and fig|222.450.peg.3098 and fig|222.450.peg.3099) or (fig|222.450.peg.4721 and fig|222.450.peg.4720 and fig|222.450.peg.205) or (fig|222.450.peg.4719 and fig|222.450.peg.208 and fig|222.450.peg.4721 and fig|222.450.peg.4720) or ((fig|222.450.peg.207 or fig|222.450.peg.4720) and fig|222.450.peg.206 and fig|222.450.peg.4721) | -
Magnesium (Mg+2) ABC transporter (ubtake, periplasm) | ATP [cytoplasm] + Magnesium [periplasm] + H2O [cytoplasm] → H+ [cytoplasm] + Magnesium [cytoplasm] + ADP [cytoplasm] + Phosphate [cytoplasm] | several | 3.6.3.2 | fig|222.450.peg.674 | -
Magnesium (Mg+2) transport in/out via proton antiport (periplasm) | 2 H+ [cytoplasm] + Magnesium [periplasm] ⇌ 2 H+ [periplasm] + Magnesium [cytoplasm] | several | - | - | -
SO2 transport via diffusion (periplasm) | Sulfur dioxide [periplasm] ⇌ Sulfur dioxide [cytoplasm] | several | - | none (spontaneous) | -
Sodium transport out via proton antiport (cytoplasm to periplasm) | H+ [periplasm] + Sodium [cytoplasm] → H+ [cytoplasm] + Sodium [periplasm] | several | - | fig|222.450.peg.4693 | -
Sulfate transport in via proton symport (periplasm to cytoplasm) | H+ [periplasm] + Sulfate [periplasm] → H+ [cytoplasm] + Sulfate [cytoplasm] | several | - | - | -
Calcium / sodium antiporter (1:1) | Sodium [periplasm] + Calcium [cytoplasm] ⇌ Calcium [periplasm] + Sodium [cytoplasm] | several | - | - | -
Calcium (Ca+2) transport out via proton antiport (periplasm) | H+ [periplasm] + Calcium [cytoplasm] → Calcium [periplasm] + H+ [cytoplasm] | several | - | fig|222.450.peg.4693 | -
Magnesium (+2) transport in via diffusion | Magnesium [periplasm] → Magnesium [cytoplasm] | several | - | fig|222.450.peg.859 | -
Chloride transport out via proton antiport (2:1) (periplasm) | H+ [cytoplasm] + 2 Chloride [periplasm] → H+ [periplasm] + 2 Chloride [cytoplasm] | several | - | fig|222.450.peg.1737 | -
Dicitrate Fe(III) binding (spontaneous) | 2 Citrate + Iron (Fe3+) → Fe(III)dicitrate | extracellular | - | none (spontaneous) | -
Selenatenate transport via ABC system (periplasm) | ATP [cytoplasm] + Selenate [periplasm] + H2O [cytoplasm] → H+ [cytoplasm] + ADP [cytoplasm] + Phosphate [cytoplasm] + Selenate [cytoplasm] | several | - | (fig|222.450.peg.4721 and fig|222.450.peg.205 and fig|222.450.peg.4719 and fig|222.450.peg.4720) or (fig|222.450.peg.4721 and fig|222.450.peg.205 and fig|222.450.peg.208 and fig|222.450.peg.4720) or fig|222.450.peg.4727 or fig|222.450.peg.4726 | -
Phosphate reversible transport via symport (periplasm) | H+ [periplasm] + Phosphate [periplasm] → H+ [cytoplasm] + Phosphate [cytoplasm] | several | - | fig|222.450.peg.2851 | -
Chloride ion transport in via diffusion (periplasm) | Chloride [periplasm] → Chloride [cytoplasm] | several | - | fig|222.450.peg.1737 | -
Phosphate export via facillated diffusion (periplasm) | Phosphate [cytoplasm] → Phosphate [periplasm] | several | - | fig|222.450.peg.148 | -
Ferric-dicitrate reductase via nadph | 2 Fe(III)dicitrate + NADPH → H+ + 2 Fe2+ + NADP+ + 4 Citrate | cytoplasm | - | fig|222.450.peg.2240 | -
Iron (Fe+2) transport out via proton antiport (periplasm) | H+ [periplasm] + Fe2+ [cytoplasm] → Fe2+ [periplasm] + H+ [cytoplasm] | several | - | fig|222.450.peg.4273 | -
Ferroxidase | 4 Fe2+ + 4 H+ + O2 → 2 H2O + 4 Iron (Fe3+) | periplasm | 1.16.3.1 | fig|222.450.peg.1564 | -
Iron (III) transport via ABC system (periplasm to cytoplasm) | ATP [cytoplasm] + H2O [cytoplasm] + Iron (Fe3+) [periplasm] → H+ [cytoplasm] + ADP [cytoplasm] + Phosphate [cytoplasm] + Iron (Fe3+) [cytoplasm] | several | 3.6.3.30 | - | -
Iron (II) transport in via proton symport (periplasm) | Fe2+ [periplasm] + H+ [periplasm] → H+ [cytoplasm] + Fe2+ [cytoplasm] | several | - | fig|222.450.peg.3751 or fig|222.450.peg.4666 | -
Iron (+2) transport in via permease (no H+) | Fe2+ [periplasm] → Fe2+ [cytoplasm] | several | - | fig|222.450.peg.2390 | -
Thiosulfate transport via ABC system (periplasm) | ATP [cytoplasm] + H2O [cytoplasm] + Thiosulfate [periplasm] → H+ [cytoplasm] + ADP [cytoplasm] + Phosphate [cytoplasm] + Thiosulfate [cytoplasm] | several | 3.6.3.25 | fig|222.450.peg.205 or ((fig|222.450.peg.207 or fig|222.450.peg.4720) and fig|222.450.peg.206 and fig|222.450.peg.4721) | -
Sulfate transport via ABC system (periplasm) | ATP [cytoplasm] + H2O [cytoplasm] + Sulfate [periplasm] → H+ [cytoplasm] + ADP [cytoplasm] + Phosphate [cytoplasm] + Sulfate [cytoplasm] | several | 3.6.3.25 | fig|222.450.peg.205 or ((fig|222.450.peg.207 or fig|222.450.peg.4720) and fig|222.450.peg.206 and fig|222.450.peg.4721) | -
FMNH2-dependent monooxygenase | O2 + Isethionic acid + Reduced FMN → H+ + Sulfite + H2O + FMN + Glycolaldehyde | cytoplasm | 1.14.14.5 | fig|222.450.peg.1376 | -
FMNH2-dependent monooxygenase (ethanesulfonate) | O2 + Reduced FMN + Ethanesulfonate → H+ + Sulfite + H2O + FMN + Acetaldehyde | cytoplasm | - | fig|222.450.peg.1376 | -
FMNH2-dependent monooxygenase (butanesulfonate) | O2 + Butanesulfonate + Reduced FMN → Butanal + H+ + Sulfite + H2O + FMN | cytoplasm | 1.14.14.5 | fig|222.450.peg.1376 | -
FMNH2-dependent monooxygenase (sulfoacetate) | O2 + Sulfoacetate + Reduced FMN → H+ + Sulfite + Glyoxylate + H2O + FMN | cytoplasm | - | fig|222.450.peg.1376 | -
FMNH2-dependent monooxygenase (methanesulfonate) | O2 + Reduced FMN + Methanesulfonate → H+ + Formaldehyde + Sulfite + H2O + FMN | cytoplasm | 1.14.14.34, 1.14.14.5 | fig|222.450.peg.1376 | -
Aminoalkylphosphonate N-acetyltransferase | Acetyl-CoA + Aminomethylphosphonate → 2-N-acetamidomethylphosphonate + CoA | cytoplasm | - | fig|222.450.peg.4938 | -
Ferric-dicitrate transport via ABC system (periplasm) | ATP [cytoplasm] + H2O [cytoplasm] + Fe(III)hydroxamate [periplasm] → H+ [cytoplasm] + ADP [cytoplasm] + Phosphate [cytoplasm] + Fe(III)hydroxamate [cytoplasm] | several | - | fig|222.450.peg.2725 and fig|222.450.peg.4767 | -
Mercury (Hg+2) transport out via proton antiport (periplasm) | H+ [periplasm] + Mercury charged 2 [cytoplasm] → H+ [cytoplasm] + Mercury charged 2 [periplasm] | several | - | fig|222.450.peg.4273 | -
Mercury (Hg+2) ABC transporter (periplasm) | Mercury charged 2 [cytoplasm] + ATP [cytoplasm] + H2O [cytoplasm] → H+ [cytoplasm] + ADP [cytoplasm] + Phosphate [cytoplasm] + Mercury charged 2 [periplasm] | several | - | fig|222.450.peg.4400 | -
Copper (Cu +1) ABC transporter (periplasm) | ATP [cytoplasm] + H2O [cytoplasm] + Cu+ [cytoplasm] → H+ [cytoplasm] + ADP [cytoplasm] + Phosphate [cytoplasm] + Cu+ [periplasm] | several | 3.6.3.54 | fig|222.450.peg.4400 | -
Iron transport from ferric-dicitrate via ABC system (periplasm) | ATP [cytoplasm] + H2O [cytoplasm] + Fe(III)dicitrate [periplasm] → H+ [cytoplasm] + ADP [cytoplasm] + Phosphate [cytoplasm] + Iron (Fe3+) [cytoplasm] + 2 Citrate [cytoplasm] | several | - | fig|222.450.peg.4767 and fig|222.450.peg.2725 | -
Arsenate reductase | 2 Reduced glutathione + Arsenate → Arsenite + H2O + Oxidized glutathione | cytoplasm | 1.20.4.1 | fig|222.450.peg.2551 | -
Selenite ABC transporter (periplasm) | Selenite [periplasm] + ATP [cytoplasm] + H2O [cytoplasm] → H+ [cytoplasm] + ADP [cytoplasm] + Phosphate [cytoplasm] + Selenite [cytoplasm] | several | - | (fig|222.450.peg.4721 and fig|222.450.peg.205 and fig|222.450.peg.4719 and fig|222.450.peg.4720) or (fig|222.450.peg.4721 and fig|222.450.peg.205 and fig|222.450.peg.208 and fig|222.450.peg.4720) | -
23dhbsz3 Fe III transport via ABC system periplasm | ATP [cytoplasm] + H2O [cytoplasm] + 2-3-dihydroxybenzoylserine trimer-Fe-III [periplasm] → H+ [cytoplasm] + ADP [cytoplasm] + Phosphate [cytoplasm] + 2-3-dihydroxybenzoylserine trimer-Fe-III [cytoplasm] | several | - | fig|222.450.peg.2725 and fig|222.450.peg.4767 and fig|222.450.peg.4766 and fig|222.450.peg.4765 | -
Fe(III)-(2,3-dihydroxybenzoylserine)3 reductase via NADPH | NADPH + 2 2-3-dihydroxybenzoylserine trimer-Fe-III → 3 H+ + 2 Fe2+ + NADP+ + 2 2-3-dihydroxybenzoylserine trimer | cytoplasm | - | fig|222.450.peg.2240 | -
Fe-enterobactin transport via ABC system (periplasm) | ATP [cytoplasm] + H2O [cytoplasm] + Fe-enterobactin [periplasm] → H+ [cytoplasm] + ADP [cytoplasm] + Phosphate [cytoplasm] + Fe-enterobactin [cytoplasm] | several | 3.6.3.34 | (fig|222.450.peg.2725 and fig|222.450.peg.4767 and fig|222.450.peg.4766) or fig|222.450.peg.4765 | -
Fe-enterobactin reduction via nadph | NADPH + 2 Fe-enterobactin → H+ + 2 Fe2+ + NADP+ + 2 Enterochelin | cytoplasm | - | fig|222.450.peg.2240 | -
Ferrichrome transport via ABC system (periplasm) | ATP [cytoplasm] + Ferrichrome [periplasm] + H2O [cytoplasm] → H+ [cytoplasm] + ADP [cytoplasm] + Phosphate [cytoplasm] + Ferrichrome [cytoplasm] | several | 3.6.3.34 | fig|222.450.peg.2725 and fig|222.450.peg.4767 and fig|222.450.peg.4766 | -
Potassium transport in via proton symport (periplasm) | H+ [periplasm] + Potassium [periplasm] → H+ [cytoplasm] + Potassium [cytoplasm] | several | - | fig|222.450.peg.2093 or fig|222.450.peg.2092 | -
Potassium transport out via proton antiport (periplasm) | H+ [periplasm] + Potassium [cytoplasm] → H+ [cytoplasm] + Potassium [periplasm] | several | - | fig|222.450.peg.4693 or fig|222.450.peg.567 | -
Potassium ABC transporter (periplasm) | ATP [cytoplasm] + H2O [cytoplasm] + Potassium [periplasm] → H+ [cytoplasm] + ADP [cytoplasm] + Phosphate [cytoplasm] + Potassium [cytoplasm] | several | 3.6.3.10, 3.6.3.12 | fig|222.450.peg.600 and fig|222.450.peg.599 and (fig|222.450.peg.598 or fig|222.450.peg.598) | -
Nickel transport via ABC system (uptake, periplasm) | ATP [cytoplasm] + Nickel [periplasm] + H2O [cytoplasm] → H+ [cytoplasm] + Nickel [cytoplasm] + ADP [cytoplasm] + Phosphate [cytoplasm] | several | 3.6.3.24 | (fig|222.450.peg.712 and fig|222.450.peg.5428 and fig|222.450.peg.3517 and fig|222.450.peg.3628 and fig|222.450.peg.335) or fig|222.450.peg.674 | -
Nickle (Ni+2) transport out via proton antiport (periplasm) | Nickel [cytoplasm] + H+ [periplasm] → H+ [cytoplasm] + Nickel [periplasm] | several | - | fig|222.450.peg.4273 or fig|222.450.peg.241 | -
Nickel (+2) transport in via permease (no H+) | Nickel [periplasm] → Nickel [cytoplasm] | several | - | fig|222.450.peg.3579 or fig|222.450.peg.3386 | -
Nickle (Ni+2) ABC transporter (periplasm) | Nickel [cytoplasm] + ATP [cytoplasm] + H2O [cytoplasm] → H+ [cytoplasm] + ADP [cytoplasm] + Phosphate [cytoplasm] + Nickel [periplasm] | several | 3.6.3.24 | fig|222.450.peg.4400 | -
Copper (Cu+2) ABC transporter (periplasm) | ATP [cytoplasm] + Copper [cytoplasm] + H2O [cytoplasm] → Copper [periplasm] + H+ [cytoplasm] + ADP [cytoplasm] + Phosphate [cytoplasm] | several | 3.6.3.4 | fig|222.450.peg.4400 or fig|222.450.peg.5135 or fig|222.450.peg.3308 or fig|222.450.peg.3131 | -
Copper transport in via permease (no H+) | Copper [periplasm] → Copper [cytoplasm] | several | - | fig|222.450.peg.2390 | -
Cadmium (Cd+2) ABC transporter (periplasm) | Cadmium [cytoplasm] + ATP [cytoplasm] + H2O [cytoplasm] → H+ [cytoplasm] + Cadmium [periplasm] + ADP [cytoplasm] + Phosphate [cytoplasm] | several | 3.6.3.46, 3.6.3.3 | fig|222.450.peg.5135 or fig|222.450.peg.4400 | -
Cadmium (+2) transport in via permease (no H+) | Cadmium [periplasm] → Cadmium [cytoplasm] | several | - | fig|222.450.peg.2390 | -
Cadmium (Cd+2) transport out via proton antiport (periplasm) | Cadmium [cytoplasm] + H+ [periplasm] → H+ [cytoplasm] + Cadmium [periplasm] | several | - | fig|222.450.peg.241 | -
Zinc transport in via permease (no H+) | Zinc [periplasm] → Zinc [cytoplasm] | several | - | fig|222.450.peg.2390 | -
Zinc (Zn+2) transport out via proton antiport (periplasm) | H+ [periplasm] + Zinc [cytoplasm] → H+ [cytoplasm] + Zinc [periplasm] | several | - | fig|222.450.peg.241 | -
Zinc (Zn+2) transport via ABC system (periplasm) | Zinc [periplasm] + ATP [cytoplasm] + H2O [cytoplasm] → H+ [cytoplasm] + ADP [cytoplasm] + Phosphate [cytoplasm] + Zinc [cytoplasm] | several | 3.6.3.5 | fig|222.450.peg.1934 and fig|222.450.peg.1935 and fig|222.450.peg.1933 | -
Zinc (Zn+2) ABC transporter, efflux (periplasm) | Zinc [cytoplasm] + ATP [cytoplasm] + H2O [cytoplasm] → H+ [cytoplasm] + ADP [cytoplasm] + Phosphate [cytoplasm] + Zinc [periplasm] | several | 3.6.3.5 | fig|222.450.peg.4400 | -
Cobalt transport in via permease (no H+) | Co2+ [periplasm] → Co2+ [cytoplasm] | several | - | fig|222.450.peg.3579 or fig|222.450.peg.3386 | -
Cobalt (Co+2) transport out via proton antiport (periplasm) | H+ [periplasm] + Co2+ [cytoplasm] → H+ [cytoplasm] + Co2+ [periplasm] | several | - | fig|222.450.peg.241 | -
Cobalt (Co+2) ABC transporter (periplasm) | ATP [cytoplasm] + Co2+ [cytoplasm] + H2O [cytoplasm] → H+ [cytoplasm] + ADP [cytoplasm] + Phosphate [cytoplasm] + Co2+ [periplasm] | several | - | fig|222.450.peg.4400 | -
Manganese transport in via permease (no H+) | Manganese [periplasm] → Manganese [cytoplasm] | several | - | fig|222.450.peg.2390 | -
Manganese (Mn+2) transport out via proton antiport (periplasm) | Manganese [cytoplasm] + H+ [periplasm] → H+ [cytoplasm] + Manganese [periplasm] | several | - | fig|222.450.peg.241 | -